Peptide metabolism in Escherichia coli 180050
Subsystem of AGORA2 Escherichia coli 180050, a genome-scale metabolic model of Escherichia coli 180050, version 2.01. It holds 18 reactions and 10 genes.

1. Hydrolysis of L-alanyl-L-aspartate (ALAASP1c), EC 3.4.11.23
   L-alanyl-L-aspartate + H2O <=> L-alanine + L-aspartate  (cytosol)
   Genes: (WP_001018194.1 or EC180050_RS01355) or EC180050_RS23820 or EC180050_RS13700 or EC180050_RS05720 or EC180050_RS01745 or EC180050_RS04965 or (EC180050_RS14395 or WP_000133592.1) or (EC180050_RS04965 or EC180050_RS02135)

2. Hydrolysis of L-alanyl-L-glutamine (ALAGLN1c), EC 3.4.11.23
   L-alanyl-L-glutamine + H2O <=> L-alanine + L-glutamine  (cytosol)
   Genes: (WP_001018194.1 or EC180050_RS01355) or EC180050_RS23820 or EC180050_RS13700 or EC180050_RS05720 or EC180050_RS01745 or EC180050_RS04965 or (WP_000133592.1 or EC180050_RS14395) or (EC180050_RS02135 or EC180050_RS04965)

3. Hydrolysis of L-alanyl-L-glutamate (ALAGLU1c), EC 3.4.11.23
   L-alanyl-L-glutamate + H2O <=> L-alanine + L-glutamate  (cytosol)
   Genes: (EC180050_RS01355 or WP_001018194.1) or EC180050_RS23820 or EC180050_RS13700 or EC180050_RS05720 or EC180050_RS01745 or EC180050_RS04965 or (EC180050_RS14395 or WP_000133592.1) or (EC180050_RS02135 or EC180050_RS04965)

4. Hydrolysis of L-alanylglycine (ALAGLY1c), EC 3.4.11.23
   L-alanylglycine + H2O <=> L-alanine + Glycine  (cytosol)
   Genes: (WP_001018194.1 or EC180050_RS01355) or EC180050_RS23820 or EC180050_RS13700 or EC180050_RS05720 or EC180050_RS01745 or EC180050_RS04965 or (WP_000133592.1 or EC180050_RS14395) or (EC180050_RS02135 or EC180050_RS04965)

5. Hydrolysis of L-alanyl-L-histidine (ALAHIS1c), EC 3.4.11.23
   L-alanyl-L-histidine + H2O <=> L-alanine + L-histidine  (cytosol)
   Genes: (EC180050_RS01355 or WP_001018194.1) or EC180050_RS23820 or EC180050_RS13700 or EC180050_RS05720 or EC180050_RS01745 or EC180050_RS04965 or (WP_000133592.1 or EC180050_RS14395) or (EC180050_RS02135 or EC180050_RS04965)

6. Hydrolysis of L-alanyl-L-leucine (ALALEU1c), EC 3.4.11.23
   L-alanyl-L-leucine + H2O <=> L-alanine + L-leucine  (cytosol)
   Genes: (EC180050_RS01355 or WP_001018194.1) or EC180050_RS23820 or EC180050_RS13700 or EC180050_RS05720 or EC180050_RS01745 or EC180050_RS04965 or (EC180050_RS14395 or WP_000133592.1) or (EC180050_RS02135 or EC180050_RS04965)

7. Hydrolysis of L-alanyl-L-threonine (ALATHR1c), EC 3.4.11.23
   L-alanyl-L-threonine + H2O <=> L-alanine + L-threonine  (cytosol)
   Genes: (EC180050_RS01355 or WP_001018194.1) or EC180050_RS23820 or EC180050_RS13700 or EC180050_RS05720 or EC180050_RS01745 or EC180050_RS04965 or (WP_000133592.1 or EC180050_RS14395) or (EC180050_RS02135 or EC180050_RS04965)

8. Hydrolysis of L-methionyl-L-alanine (METALA1c), EC 3.4.11.23
   H2O + L-methionyl-L-alanine <=> L-alanine + L-methionine  (cytosol)
   Genes: (WP_001018194.1 or EC180050_RS01355) or EC180050_RS23820 or EC180050_RS13700 or EC180050_RS05720 or EC180050_RS01745 or EC180050_RS04965 or (EC180050_RS14395 or WP_000133592.1) or (EC180050_RS02135 or EC180050_RS04965)

9. Hydrolysis of Glycyl-L-methionine (GLYMET1c), EC 3.4.11.23
   Glycyl-L-methionine + H2O <=> Glycine + L-methionine  (cytosol)
   Genes: (WP_001018194.1 or EC180050_RS01355) or EC180050_RS23820 or EC180050_RS13700 or EC180050_RS05720 or EC180050_RS01745 or EC180050_RS04965 or (WP_000133592.1 or EC180050_RS14395) or (EC180050_RS02135 or EC180050_RS04965)

10. Hydrolysis of Glycyl-L-asparagine (GLYASN1c), EC 3.4.11.23
   Glycyl-L-asparagine + H2O <=> L-asparagine + Glycine  (cytosol)
   Genes: (EC180050_RS01355 or WP_001018194.1) or EC180050_RS23820 or EC180050_RS13700 or EC180050_RS05720 or EC180050_RS01745 or EC180050_RS04965 or (WP_000133592.1 or EC180050_RS14395) or (EC180050_RS02135 or EC180050_RS04965)

11. Hydrolysis of Glycyl-L-aspartate (GLYASP1c), EC 3.4.11.23
   Glycyl-L-aspartate + H2O <=> L-aspartate + Glycine  (cytosol)
   Genes: (WP_001018194.1 or EC180050_RS01355) or EC180050_RS23820 or EC180050_RS13700 or EC180050_RS05720 or EC180050_RS01745 or EC180050_RS04965 or (EC180050_RS14395 or WP_000133592.1) or (EC180050_RS02135 or EC180050_RS04965)

12. Hydrolysis of Glycyl-L-glutamine (GLYGLN1c), EC 3.4.11.23
   Glycyl-L-glutamine + H2O <=> L-glutamine + Glycine  (cytosol)
   Genes: (EC180050_RS01355 or WP_001018194.1) or EC180050_RS23820 or EC180050_RS13700 or EC180050_RS05720 or EC180050_RS01745 or EC180050_RS04965 or (WP_000133592.1 or EC180050_RS14395) or (EC180050_RS02135 or EC180050_RS04965)

13. Hydrolysis of Glycyl-L-glutamate (GLYGLU1c), EC 3.4.11.23
   Glycyl-L-glutamate + H2O <=> L-glutamate + Glycine  (cytosol)
   Genes: (WP_001018194.1 or EC180050_RS01355) or EC180050_RS23820 or EC180050_RS13700 or EC180050_RS05720 or EC180050_RS01745 or EC180050_RS04965 or (EC180050_RS14395 or WP_000133592.1) or (EC180050_RS04965 or EC180050_RS02135)

14. Hydrolysis of Glycylleucine (GLYLEUHYDROc), EC 3.4.11.2
   Glycylleucine + H2O <=> Glycine + L-leucine  (cytosol)
   Genes: (EC180050_RS01355 or WP_001018194.1) or EC180050_RS23820 or EC180050_RS13700 or EC180050_RS05720 or EC180050_RS01745 or EC180050_RS04965 or (WP_000133592.1 or EC180050_RS14395) or (EC180050_RS02135 or EC180050_RS04965)

15. Hydrolysis of Glycylphenylalanine (GLYPHEHYc), EC 3.4.11.2
   Glycylphenylalanine + H2O <=> Glycine + L-phenylalanine  (cytosol)
   Genes: (WP_001018194.1 or EC180050_RS01355) or EC180050_RS23820 or EC180050_RS13700 or EC180050_RS05720 or EC180050_RS01745 or EC180050_RS04965 or (EC180050_RS14395 or WP_000133592.1) or (EC180050_RS04965 or EC180050_RS02135)

16. Hydrolysis of Prolylglycine (GLYPROPRO1c), EC 3.4.13.18
   Glycylproline + H2O <=> Glycine + L-proline  (cytosol)
   Genes: (EC180050_RS01355 or WP_001018194.1) or EC180050_RS23820 or EC180050_RS13700 or EC180050_RS05720 or EC180050_RS01745 or EC180050_RS04965 or (EC180050_RS14395 or WP_000133592.1) or (EC180050_RS02135 or EC180050_RS04965)

17. Hydrolysis of Glycyl-L-tyrosine (GLYTYR1c), EC 3.4.11.23
   Glycyl-L-tyrosine + H2O <=> Glycine + L-tyrosine  (cytosol)
   Genes: (WP_001018194.1 or EC180050_RS01355) or EC180050_RS23820 or EC180050_RS13700 or EC180050_RS05720 or EC180050_RS01745 or EC180050_RS04965 or (EC180050_RS14395 or WP_000133592.1) or (EC180050_RS04965 or EC180050_RS02135)

18. Gly-Cys aminopeptidase (AMPTASEGC)
   Gly-Cys + H2O => L-cysteine + Glycine  (cytosol)
   Genes: (EC180050_RS01355 or WP_001018194.1) or EC180050_RS23820 or EC180050_RS13700 or EC180050_RS05720 or EC180050_RS01745 or EC180050_RS04965 or (WP_000133592.1 or EC180050_RS14395) or (EC180050_RS02135 or EC180050_RS04965)